One subsystem of Lactobacillus crispatus strain UMNLC24 (Tjmoutinho/Lactobacillus), a genome-scale metabolic model of Lactobacillus crispatus: 7 reactions and 8 genes.
The model file names no subsystems; reactions are grouped by the subsystem or pathway that their identifiers have in BiGG, VMH, KEGG or MetaCyc, so a group may be only a fragment of its pathway.

reaction | equation | compartment | EC | gene rule | PMID
D-xylose aldose-ketose-isomerase | Xylose ⇌ D-Lyxulose | cytosol | 5.3.1.5 | 47770__SBML_DOTWSBML_DOT__peg_._812 | -
UTP:alpha-D-glucose-1-phosphate uridylyltransferase | UTP + Glucose-1-phosphate ⇌ PPi + UDP-glucose | cytosol | 2.7.7.9 | 47770__SBML_DOTWSBML_DOT__peg_._941 | -
rxn05122 | H2O + Digalacturonate ⇌ 2 D-Galacturonate | cytosol | 3.2.1.67 | 47770__SBML_DOTWSBML_DOT__peg_._1189 | -
L-ribulose-5-phosphate 3-epimerase | L-ribulose-5-phosphate ⇌ L-Xylulose 5-phosphate | cytosol | 5.-.-.-, 5.1.3.1, 5.1.3.22 | 47770__SBML_DOTWSBML_DOT__peg_._1520 | -
L-Arabitol:NADP+ 1-oxidoreductase | NADP + L-Lyxitol ⇌ NADPH + H+ + L-Arabinose | cytosol | 1.1.1.21 | 47770__SBML_DOTWSBML_DOT__peg_._2034 or 47770__SBML_DOTWSBML_DOT__peg_._2103 | -
L-Arabinose aldose-ketose-isomerase | L-Arabinose ⇌ L-Ribulose | cytosol | 5.3.1.4 | 47770__SBML_DOTWSBML_DOT__peg_._818 | -
L-xylulose 1-phosphate glycolaldehyde-lyase (glycerone-phosphate-forming) | L-Xylulose 1-phosphate ⇌ Glycerone-phosphate + Glycolaldehyde | cytosol | 4.1.2.19 | 47770__SBML_DOTWSBML_DOT__peg_._1374 | -

Genes: 47770__SBML_DOTWSBML_DOT__peg_._818, 47770__SBML_DOTWSBML_DOT__peg_._812, 47770__SBML_DOTWSBML_DOT__peg_._941, 47770__SBML_DOTWSBML_DOT__peg_._1189, 47770__SBML_DOTWSBML_DOT__peg_._1520, 47770__SBML_DOTWSBML_DOT__peg_._2034, 47770__SBML_DOTWSBML_DOT__peg_._2103, 47770__SBML_DOTWSBML_DOT__peg_._1374

Subsystem: Pentose and glucuronate interconversions